One subsystem of Path2Models BMID000000141544, a genome-scale metabolic model of Enterobacter sp. (strain 638): 1 reaction and 2 genes.
The model assigns no subsystems; reactions are grouped by the KEGG pathway of their KEGG reaction, so a group may be only a fragment of its pathway. Arrows are two-way because the pipeline did not curate directions.

1. dTDPglucose 4,6-hydro-lyase, EC 4.2.1.46
   H2O + dTDP-4-dehydro-6-deoxy-alpha-D-glucose <-> dTDP-alpha-D-glucose  (intracellular)
   Genes: Ent638_2653 or MetaCyc_GJC8_329_MONOMER

Genes: Ent638_2653, MetaCyc_GJC8_329_MONOMER

Subsystem: Biosynthesis of vancomycin group antibiotics